One subsystem of 29332.0 (lanl/friendlyNets), a genome-scale metabolic model of Domibacillus aminovorans: 7 reactions and 6 genes.
The model file names no subsystems; reactions are grouped by the subsystem or pathway that their identifiers have in BiGG, VMH, KEGG or MetaCyc, so a group may be only a fragment of its pathway.

1. UDP-N-acetylmuramoyl-L-alanyl-D-glutamyl-L-lysine:alanyl-D-alanine, EC 6.3.2.10
   Ala-Ala + UDP-N-acetylmuramoyl-L-alanyl-gamma-D-glutamyl-L-lysine + ATP -> ADP + Phosphate + H+ + UDPMurAc(oyl-L-Ala-D-gamma-Glu-L-Lys-D-Ala-D-Ala)  (cytosol)
   Genes: WP_063974563.1

2. UDPMurAc(oyl-L-Ala-D-gamma-Glu-L-Lys-D-Ala-D-Ala):undecaprenyl-phosphate phospho-N-acetylmuramoyl-pentapeptide-transferase, EC 2.7.8.13
   Undecaprenylphosphate + UDPMurAc(oyl-L-Ala-D-gamma-Glu-L-Lys-D-Ala-D-Ala) <-> MurAc(oyl-L-Ala-D-gamma-Glu-L-Lys-D-Ala-D-Ala)-diphospho- undecaprenol + UMP  (cytosol)
   Genes: WP_018392265.1

3. UDP-N-acetylmuramoyl-L-alanyl-gamma-D-glutamyl-meso-2,6-diaminopimeloyl-D-alanyl-D-alanine:undecaprenyl-phosphate phospho-N-acetylmuramoyl-pentapeptide-transferase, EC 2.7.8.13
   UDP-N-acetylmuramoyl-L-alanyl-D-glutamyl-6-carboxy-L-lysyl-D-alanyl- D-alanine + Undecaprenylphosphate <-> UMP + Undecaprenyl-diphospho-N-acetylmuramoyl-L-alanyl-D-glutamyl-meso-2-6-diaminopimeloyl-D-alanyl-D-alanine  (cytosol)
   Genes: WP_018392265.1

4. UDP-N-acetyl-D-glucosamine:undecaprenyl-diphospho-N-acetylmuramoyl-L-alanyl-gamma-D-glutamyl-meso-2,6-diaminopimeloyl-D-alanyl-D-alanine 4-beta-N-acetylglucosaminlytransferase, EC 2.4.1.227
   UDP-N-acetylglucosamine + Undecaprenyl-diphospho-N-acetylmuramoyl-L-alanyl-D-glutamyl-meso-2-6-diaminopimeloyl-D-alanyl-D-alanine <-> Undecaprenyl-diphospho-N-acetylmuramoyl--N-acetylglucosamine-L-ala-D-glu-meso-2-6-diaminopimeloyl-D-ala-D-ala + UDP  (cytosol)
   Genes: WP_018392268.1

5. UDP-N-acetyl-D-glucosamine:N-acetyl-alpha-D-muramyl(oyl-L-Ala-gamma-D-Glu-L-Lys-D-Ala-D-Ala)-diphosphoundecaprenol 4-beta-N-acetylglucosaminlytransferase, EC 2.4.1.227
   UDP-N-acetylglucosamine + MurAc(oyl-L-Ala-D-gamma-Glu-L-Lys-D-Ala-D-Ala)-diphospho- undecaprenol <-> UDP + Undecaprenyl-diphospho-N-acetylmuramoyl-(N-acetylglucosamine)-L-alanyl-gamma-D-glutamyl-L-lysyl-D-alanyl-D-alanine  (cytosol)
   Genes: WP_018392268.1

6. Undecaprenyl-diphospho-N-acetylmuramoyl-(N-acetylglucosamine)-L-alanyl-gamma-D-glutamyl-L-lysyl-D-alanyl-D-alanine:ammonia ligase (ADP-forming), EC 6.3.5.-
   Undecaprenyl-diphospho-N-acetylmuramoyl-(N-acetylglucosamine)-L-alanyl-gamma-D-glutamyl-L-lysyl-D-alanyl-D-alanine + ATP + NH3 -> Undecaprenyl-diphospho-N-acetylmuramoyl-(N-acetylglucosamine)-L-alanyl-D-isoglutaminyl-L-lysyl-D-alanyl-D-alanine + ADP + Phosphate + H+  (cytosol)
   Genes: WP_026221576.1 or WP_018392914.1

7. Undecaprenyl-diphosphate phosphohydrolase, EC 3.6.1.27
   H2O + Bactoprenyl diphosphate -> Phosphate + 2 H+ + Undecaprenylphosphate  (cytosol)
   Genes: WP_063975241.1

Genes: WP_018392268.1, WP_018392265.1, WP_026221576.1, WP_018392914.1, WP_063974563.1, WP_063975241.1

Subsystem: Peptidoglycan biosynthesis